P3_C3 (Mvgnu/glyclact): Cofactor and Prosthetic Group Metabolism
Organism: an organism or community that the file does not name
10 reactions and 10 genes.
The model file names no subsystems; reactions are grouped by the subsystem or pathway that their identifiers have in BiGG, VMH, KEGG or MetaCyc, so a group may be only a fragment of its pathway.

1. 4-(cytidine 5'-diphospho)-2-C-methyl-D-erythritol kinase (CDPMEK_1)
   4-(cytidine 5'-diphospho)-2-C-methyl-D-erythritol + ATP → 2-phospho-4-(cytidine 5'-diphospho)-2-C-methyl-D-erythritol + ADP + H+  (cytosol)

2. ATP:GTP 3'-diphosphotransferase (GTPDPK_1), EC 2.7.6.5
   ATP + GTP → AMP + Guanosine 3'-diphosphate 5'-triphosphate + H+  (cytosol)
   Genes: POJMIMBI_02508

3. Lipoate-ATP adenylate transferase (LIPATPT_2)
   ATP + H+ + Lipoate → Lipoyl-AMP + Diphosphate  (cytosol)
   Genes: POJMIMBI_00495

4. Nicotinamide ribonucleotide phosphohydrolase (NMNHYD_1)
   H2O + NMN → Phosphate + N Ribosylnicotinamide  (cytosol)
   Genes: POJMIMBI_00347

5. Phosphopantothenate-cysteine ligase (PPNCL2_1)
   D-4'-Phosphopantothenate + CTP + L-Cysteine → N-((R)-4-Phosphopantothenoyl)-L-cysteine + CMP + Diphosphate + H+  (cytosol)
   Genes: POJMIMBI_01782

6. Pyridoxal kinase (PYDXK_1)
   ATP + Pyridoxal → ADP + Pyridoxal 5'-phosphate + H+  (cytosol)

7. Staphyloferrin A Mediated Iron Acquisition (SMIA1)
   Fe2+ + Staphyloferrin A ⇌ Iron bound extracellular staphyloferrin A  (extracellular space)
   Genes: POJMIMBI_01570

8. Staphyloferrin B Mediated Iron Acquisition (SMIB1)
   Fe2+ + Staphyloferrin B ⇌ Iron bound extracellular staphyloferrin B  (extracellular space)
   Genes: POJMIMBI_01570

9. Hydrogen peroxide reductase (thioredoxin) (THIORDXi), EC 1.11.1.15, 1.11.1.16
   Hydrogen peroxide + Reduced thioredoxin → 2 H2O + Oxidized thioredoxin  (cytosol)
   Genes: POJMIMBI_00137 or POJMIMBI_00571 or (POJMIMBI_00137 and POJMIMBI_00138)

10. Thiazole phosphate synthesis (THZPSN_1)
   ATP + L-Cysteine + 1-deoxy-D-xylulose 5-phosphate + L-Tyrosine → 4-Hydroxy-benzyl alcohol + 4-Methyl-5-(2-phosphoethyl)-thiazole + L-Alanine + AMP + CO2 + H2O + Diphosphate + H+  (cytosol)
   Genes: POJMIMBI_00015 or POJMIMBI_01746

Genes: POJMIMBI_02508, POJMIMBI_00495, POJMIMBI_00347, POJMIMBI_01782, POJMIMBI_01570, POJMIMBI_00137, POJMIMBI_00571, POJMIMBI_00138, POJMIMBI_00015, POJMIMBI_01746